# Metabolic pathways - Calditerrivibrio nitroreducens (part 4 of 5)
KEGG pathway cni01100
Organism: Calditerrivibrio nitroreducens (Prokaryotes > Bacteria > Deferribacterota > Calditerrivibrio)
Projected from a reference pathway through KEGG orthologs, so not all of it need apply to this organism.

## Methionine degradation (module M00035, partly present)
1. L-Methionine <=> S-Adenosyl-L-methionine. Orthophosphate + Diphosphate + S-Adenosyl-L-methionine <=> ATP + L-Methionine + H2O (R00177, EC 2.5.1.6). Catalysed by S-adenosylmethionine synthetase: Calni_0876.
2. S-Adenosyl-L-methionine <=> S-Adenosyl-L-homocysteine. Reaction R04858. No gene is listed for this step.
3. S-Adenosyl-L-homocysteine <=> L-Homocysteine. S-Adenosyl-L-homocysteine + H2O <=> Adenosine + L-Homocysteine (R00192, EC 3.13.2.1). Catalysed by adenosylhomocysteinase: Calni_0569.
4. L-Serine + L-Homocysteine <=> L-Cystathionine. Reaction R01290. No gene is listed for this step.

## Galactose degradation, Leloir pathway, galactose => alpha-D-glucose-1P (module M00632, partly present)
1. D-Galactose <=> alpha-D-Galactose. Reaction R10619. No gene is listed for this step.
2. alpha-D-Galactose <=> alpha-D-Galactose 1-phosphate. Reaction R01092. No gene is listed for this step.
3. alpha-D-Galactose 1-phosphate + UDP-glucose <=> UDP-alpha-D-galactose + D-Glucose 1-phosphate. UDP-glucose + alpha-D-Galactose 1-phosphate <=> D-Glucose 1-phosphate + UDP-alpha-D-galactose (R00955, EC 2.7.7.12). Catalysed by UDPglucose--hexose-1-phosphate uridylyltransferase: Calni_1643.
4. UDP-alpha-D-galactose <=> UDP-glucose. UDP-glucose <=> UDP-alpha-D-galactose (R00291, EC 5.1.3.2). Catalysed by UDP-glucose 4-epimerase: Calni_0166.

## Glycogen degradation, glycogen => glucose-6P (module M00855, partly present)
1. Starch <=> D-Glucose 1-phosphate. Starch + Orthophosphate <=> Amylose + D-Glucose 1-phosphate (R02111, EC 2.4.1.1). Catalysed by glycogen phosphorylase: Calni_0992; 4-alpha-glucanotransferase: Calni_1644.
2. D-Glucose 1-phosphate <=> D-Glucose 6-phosphate (R08639, EC 5.4.2.2). Catalysed by phosphoglucomutase: Calni_1989; phosphomannomutase / phosphoglucomutase: Calni_1381.

## Guanine ribonucleotide degradation, GMP => Urate (module M00959, partly present)
1. GMP <=> Guanosine. GMP + H2O <=> Guanosine + Orthophosphate (R01227, EC 3.1.3.5). Catalysed by 5'/3'-nucleotidase: 5'-nucleotidase.
2. Guanosine <=> Guanine. Guanosine + Orthophosphate <=> Guanine + alpha-D-Ribose 1-phosphate (R02147, EC 2.4.2.1). Catalysed by purine-nucleoside/S-methyl-5'-thioadenosine phosphorylase / adenosine deaminase: Calni_1099.
3. Guanine <=> Xanthine. Reaction R01676. No gene is listed for this step.
4. Xanthine <=> Urate. Reaction R02103 or R02107. No gene is listed for this step.

## GDP-DDmanHep biosynthesis, sedoheptulose-7P => GDP-DDmanHep (module M01028, partly present)
1. Sedoheptulose 7-phosphate <=> D-glycero-alpha-D-manno-Heptose 7-phosphate (R09769, EC 5.3.1.28). Catalysed by D-sedoheptulose 7-phosphate isomerase: Calni_1741.
2. D-glycero-alpha-D-manno-Heptose 7-phosphate <=> D-glycero-alpha-D-manno-Heptose 1,7-bisphosphate. Reaction R09770. No gene is listed for this step.
3. D-glycero-alpha-D-manno-Heptose 1,7-bisphosphate <=> D-glycero-alpha-D-manno-Heptose 1-phosphate. D-glycero-alpha-D-manno-Heptose 1,7-bisphosphate + H2O <=> D-glycero-alpha-D-manno-Heptose 1-phosphate + Orthophosphate (R09771, EC 3.1.3.83). Catalysed by D-glycero-D-manno-heptose 1,7-bisphosphate phosphatase: Calni_0507.
4. D-glycero-alpha-D-manno-Heptose 1-phosphate <=> GDP-D-glycero-alpha-D-manno-heptose. Reaction R09772. No gene is listed for this step.

## CDP-Abe biosynthesis, Glc-1P => CDP-Abe (module M01030, partly present)
1. D-Glucose 1-phosphate <=> CDP-glucose. CTP + D-Glucose 1-phosphate <=> Diphosphate + CDP-glucose (R00956, EC 2.7.7.33). Catalysed by glucose-1-phosphate cytidylyltransferase: Calni_1164.
2. CDP-glucose <=> CDP-4-dehydro-6-deoxy-D-glucose. CDP-glucose <=> CDP-4-dehydro-6-deoxy-D-glucose + H2O (R02426, EC 4.2.1.45). Catalysed by CDP-glucose 4,6-dehydratase: Calni_1163.
3. CDP-4-dehydro-6-deoxy-D-glucose <=> CDP-4-dehydro-3,6-dideoxy-D-glucose. Reaction R03391 or R03392. No gene is listed for this step.
4. CDP-4-dehydro-3,6-dideoxy-D-glucose <=> CDP-abequose. Reaction R08711. No gene is listed for this step.

## Further reactions
- (S)-3-Hydroxyhexadecanoyl-CoA <=> 3-Oxopalmitoyl-CoA. (S)-3-Hydroxyhexadecanoyl-CoA + NAD+ <=> 3-Oxopalmitoyl-CoA + NADH + H+ (R04737, EC 1.1.1.35). Catalysed by 3-hydroxyacyl-CoA dehydrogenase: Calni_0350.
- 3-Oxopalmitoyl-CoA <=> Tetradecanoyl-CoA + Acetyl-CoA. Tetradecanoyl-CoA + Acetyl-CoA <=> CoA + 3-Oxopalmitoyl-CoA (R03991, EC 2.3.1.16). Catalysed by acetyl-CoA acyltransferase: Calni_0351.
- (S)-3-Hydroxytetradecanoyl-CoA <=> 3-Oxotetradecanoyl-CoA. (S)-3-Hydroxytetradecanoyl-CoA + NAD+ <=> 3-Oxotetradecanoyl-CoA + NADH (R04739, EC 1.1.1.35). Catalysed by 3-hydroxyacyl-CoA dehydrogenase: Calni_0350.
- 3-Oxotetradecanoyl-CoA <=> Lauroyl-CoA + Acetyl-CoA. Lauroyl-CoA + Acetyl-CoA <=> CoA + 3-Oxotetradecanoyl-CoA (R03858, EC 2.3.1.16). Catalysed by acetyl-CoA acyltransferase: Calni_0351.
- (S)-3-Hydroxydodecanoyl-CoA <=> 3-Oxododecanoyl-CoA. (S)-3-Hydroxydodecanoyl-CoA + NAD+ <=> 3-Oxododecanoyl-CoA + NADH + H+ (R04741, EC 1.1.1.35). Catalysed by 3-hydroxyacyl-CoA dehydrogenase: Calni_0350.
- 3-Oxododecanoyl-CoA <=> Decanoyl-CoA + Acetyl-CoA. Decanoyl-CoA + Acetyl-CoA <=> CoA + 3-Oxododecanoyl-CoA (R04742, EC 2.3.1.16). Catalysed by acetyl-CoA acyltransferase: Calni_0351.
- (S)-Hydroxydecanoyl-CoA <=> 3-Oxodecanoyl-CoA. (S)-Hydroxydecanoyl-CoA + NAD+ <=> 3-Oxodecanoyl-CoA + NADH + H+ (R04743, EC 1.1.1.35). Catalysed by 3-hydroxyacyl-CoA dehydrogenase: Calni_0350.
- 3-Oxodecanoyl-CoA <=> Octanoyl-CoA + Acetyl-CoA. Octanoyl-CoA + Acetyl-CoA <=> CoA + 3-Oxodecanoyl-CoA (R03778, EC 2.3.1.16). Catalysed by acetyl-CoA acyltransferase: Calni_0351.
- (S)-3-Hydroxyoctanoyl-CoA <=> 3-Oxooctanoyl-CoA. (S)-3-Hydroxyoctanoyl-CoA + NAD+ <=> 3-Oxooctanoyl-CoA + NADH + H+ (R04745, EC 1.1.1.35). Catalysed by 3-hydroxyacyl-CoA dehydrogenase: Calni_0350.
- 3-Oxooctanoyl-CoA <=> Hexanoyl-CoA + Acetyl-CoA. Hexanoyl-CoA + Acetyl-CoA <=> CoA + 3-Oxooctanoyl-CoA (R04747, EC 2.3.1.16). Catalysed by acetyl-CoA acyltransferase: Calni_0351.
- Hexanoyl-CoA <=> trans-Hex-2-enoyl-CoA. Hexanoyl-CoA + FAD <=> trans-Hex-2-enoyl-CoA + FADH2 (R04751, EC 1.3.8.1). Catalysed by butyryl-CoA dehydrogenase: Calni_0343.
- (S)-Hydroxyhexanoyl-CoA <=> 3-Oxohexanoyl-CoA. (S)-Hydroxyhexanoyl-CoA + NAD+ <=> 3-Oxohexanoyl-CoA + NADH + H+ (R04748, EC 1.1.1.35). Catalysed by 3-hydroxyacyl-CoA dehydrogenase: Calni_0350.
- 3-Oxohexanoyl-CoA <=> Butanoyl-CoA + Acetyl-CoA. Acetyl-CoA + Butanoyl-CoA <=> CoA + 3-Oxohexanoyl-CoA (R01177, EC 2.3.1.16, 2.3.1.9). Catalysed by acetyl-CoA C-acetyltransferase: Calni_1354; acetyl-CoA acyltransferase: Calni_0351.
- Butanoyl-CoA <=> Crotonoyl-CoA. Butanoyl-CoA + FAD <=> FADH2 + Crotonoyl-CoA (R01175, EC 1.3.8.1). Catalysed by butyryl-CoA dehydrogenase: Calni_0343.
- Crotonoyl-CoA <=> (S)-3-Hydroxybutanoyl-CoA. (S)-3-Hydroxybutanoyl-CoA <=> Crotonoyl-CoA + H2O (R03026, EC 4.2.1.150). Catalysed by short-chain-enoyl-CoA hydratase: Calni_0342, Calni_1274.
- (S)-3-Hydroxybutanoyl-CoA <=> Acetoacetyl-CoA. (S)-3-Hydroxybutanoyl-CoA + NAD+ <=> Acetoacetyl-CoA + NADH + H+ (R01975, EC 1.1.1.35). Catalysed by 3-hydroxyacyl-CoA dehydrogenase: Calni_0350.
- Acetoacetyl-CoA <=> Acetyl-CoA. 2 Acetyl-CoA <=> CoA + Acetoacetyl-CoA (R00238, EC 2.3.1.16, 2.3.1.9). Catalysed by acetyl-CoA C-acetyltransferase: Calni_1354; acetyl-CoA acyltransferase: Calni_0351.
- Propenoyl-CoA <=> Propanoyl-CoA. Propanoyl-CoA + NADP+ <=> Propenoyl-CoA + NADPH + H+ (R00919, EC 1.3.1.-). Catalysed by acrylyl-CoA reductase (NADPH): Calni_0432.
- 2-Hydroxymuconate <=> gamma-Oxalocrotonate (R03966, EC 5.3.2.6). Catalysed by 4-oxalocrotonate tautomerase: Calni_0925.
- 2-Hydroxy-5-methyl-cis,cis-muconate <=> 2-Oxo-5-methyl-cis-muconate (R05389, EC 5.3.2.6). Catalysed by 4-oxalocrotonate tautomerase: Calni_0925.
- 3-Oxo-OPC8-CoA <=> OPC6-CoA. OPC6-CoA + Acetyl-CoA <=> CoA + 3-Oxo-OPC8-CoA (R07891, EC 2.3.1.16). Catalysed by acetyl-CoA acyltransferase: Calni_0351.
- 3-Oxo-OPC6-CoA <=> OPC4-CoA. OPC4-CoA + Acetyl-CoA <=> CoA + 3-Oxo-OPC6-CoA (R07895, EC 2.3.1.16). Catalysed by acetyl-CoA acyltransferase: Calni_0351.
- 3-Oxo-OPC4-CoA <=> (+)-7-Isojasmonic acid CoA. (+)-7-Isojasmonic acid CoA + Acetyl-CoA <=> CoA + 3-Oxo-OPC4-CoA (R07899, EC 2.3.1.16). Catalysed by acetyl-CoA acyltransferase: Calni_0351.
- Pyruvate <=> Oxaloacetate. ATP + Pyruvate + HCO3- <=> ADP + Orthophosphate + Oxaloacetate (R00344, EC 6.4.1.1). Catalysed by pyruvate carboxylase: Calni_0495.
- 2-Oxoglutarate + Acetyl-CoA <=> (R)-2-Hydroxybutane-1,2,4-tricarboxylate. Acetyl-CoA + H2O + 2-Oxoglutarate <=> (R)-2-Hydroxybutane-1,2,4-tricarboxylate + CoA (R00271, EC 2.3.3.14). Catalysed by homocitrate synthase NifV: Calni_0672.
- (2S)-Ethylmalonyl-CoA <=> (2R)-Ethylmalonyl-CoA (R09979, EC 5.1.99.1). Catalysed by methylmalonyl-CoA/ethylmalonyl-CoA epimerase: Calni_1046.
- D-Erythrose 4-phosphate + Glycerone phosphate <=> Sedoheptulose 1,7-bisphosphate. Sedoheptulose 1,7-bisphosphate <=> Glycerone phosphate + D-Erythrose 4-phosphate (R01829, EC 4.1.2.13). Catalysed by fructose-bisphosphate aldolase, class II: Calni_1933.
- 5'-Methylthioadenosine <=> S-Methyl-5-thio-D-ribose 1-phosphate. 5'-Methylthioadenosine + Orthophosphate <=> Adenine + S-Methyl-5-thio-D-ribose 1-phosphate (R01402, EC 2.4.2.28). Catalysed by purine-nucleoside/S-methyl-5'-thioadenosine phosphorylase / adenosine deaminase: Calni_1099.
- S-Methyl-5-thio-D-ribose 1-phosphate <=> S-Methyl-5-thio-D-ribulose 1-phosphate (R04420, EC 5.3.1.23). Catalysed by methylthioribose-1-phosphate isomerase: Calni_1934.
- trans-Anhydromevalonate 5-phosphate <=> Isopentenyl phosphate. trans-Anhydromevalonate 5-phosphate <=> Isopentenyl phosphate + CO2 (R12895, EC 4.1.1.126). Catalysed by flavin prenyltransferase: Calni_1759.
- Hydroxypyruvate <=> D-Glycerate. D-Glycerate + NAD+ <=> Hydroxypyruvate + NADH + H+ (R01388, EC 1.1.1.26). Catalysed by glyoxylate reductase: Calni_0206.
- D-Glycerate <=> 2-Phospho-D-glycerate. D-Glycerate + ATP <=> 2-Phospho-D-glycerate + ADP (R08572, EC 2.7.1.165). Catalysed by glycerate 2-kinase: Calni_0420.
- alpha-D-Glucose 6-phosphate <=> beta-D-Glucose 6-phosphate (R02739, EC 5.3.1.9). Catalysed by glucose-6-phosphate isomerase: Calni_1448.
- 2-Phosphoglycolate <=> Glycolate. 2-Phosphoglycolate + H2O <=> Glycolate + Orthophosphate (R01334, EC 3.1.3.18). Catalysed by phosphoglycolate phosphatase: Calni_0750, Calni_0781, Calni_1198.
- Glycolate + Oxygen <=> Glyoxylate + Hydrogen peroxide (R00475, EC 1.1.3.15). Catalysed by glycolate dehydrogenase FAD-linked subunit: Calni_1348; glycolate dehydrogenase iron-sulfur subunit: Calni_1349.
- Glycine <=> Ammonia. Glycine + Tetrahydrofolate + NAD+ <=> 5,10-Methylenetetrahydrofolate + Ammonia + CO2 + NADH + H+ (R01221, EC 1.4.1.27). Catalysed by dihydrolipoyl dehydrogenase: Calni_0875.
- D-Ribulose 1-phosphate <=> Glycerone phosphate. D-Ribulose 1-phosphate <=> Glycerone phosphate + Glycolaldehyde (R12696, EC 4.1.2.17). Catalysed by L-fuculose-phosphate aldolase: Calni_1478.
- Demethylmenaquinol <=> Menaquinol. Demethylmenaquinol + S-Adenosyl-L-methionine <=> Menaquinol + S-Adenosyl-L-homocysteine (R09736, EC 2.1.1.163). Catalysed by demethylmenaquinone methyltransferase / 2-methoxy-6-polyprenyl-1,4-benzoquinol methylase: Calni_1772.
- 4-Hydroxybenzoate + all-trans-Polyprenyl diphosphate <=> 4-Hydroxy-3-polyprenylbenzoate. all-trans-Polyprenyl diphosphate + 4-Hydroxybenzoate <=> 4-Hydroxy-3-polyprenylbenzoate + Diphosphate (R05000, EC 2.5.1.39). Catalysed by 4-hydroxybenzoate polyprenyltransferase: Calni_1758.
- 4-Hydroxy-3-polyprenylbenzoate <=> 2-Polyprenylphenol. 2-Polyprenylphenol + CO2 <=> 4-Hydroxy-3-polyprenylbenzoate (R04985, EC 4.1.1.98). Catalysed by 4-hydroxy-3-polyprenylbenzoate decarboxylase: Calni_1773; flavin prenyltransferase: Calni_1759.
- 2-Methoxy-6-all-trans-polyprenyl-1,4-benzoquinol <=> 5-Methoxy-2-methyl-3-(all-trans-polyprenyl)benzene-1,4-diol. S-Adenosyl-L-methionine + 2-Methoxy-6-all-trans-polyprenyl-1,4-benzoquinol <=> S-Adenosyl-L-homocysteine + 5-Methoxy-2-methyl-3-(all-trans-polyprenyl)benzene-1,4-diol (R09737, EC 2.1.1.201). Catalysed by demethylmenaquinone methyltransferase / 2-methoxy-6-polyprenyl-1,4-benzoquinol methylase: Calni_1772.
- N-Succinyl-2-L-amino-6-oxoheptanedioate <=> N-Succinyl-LL-2,6-diaminoheptanedioate. N-Succinyl-LL-2,6-diaminoheptanedioate + 2-Oxoglutarate <=> N-Succinyl-2-L-amino-6-oxoheptanedioate + L-Glutamate (R04475, EC 2.6.1.17). Catalysed by acetylornithine/N-succinyldiaminopimelate aminotransferase: Calni_0741.
- Phenylacetic acid <=> Phenylacetyl-CoA. ATP + Phenylacetic acid + CoA <=> AMP + Diphosphate + Phenylacetyl-CoA (R02539, EC 6.2.1.30). Catalysed by phenylacetate-CoA ligase: Calni_0889, Calni_0897.
- 3-Oxoadipyl-CoA <=> Succinyl-CoA. Succinyl-CoA + Acetyl-CoA <=> CoA + 3-Oxoadipyl-CoA (R00829, EC 2.3.1.16). Catalysed by acetyl-CoA acyltransferase: Calni_0351.
- (Z)-But-2-ene-1,2,3-tricarboxylate <=> (2S,3R)-3-Hydroxybutane-1,2,3-tricarboxylate. (2S,3R)-3-Hydroxybutane-1,2,3-tricarboxylate <=> (Z)-But-2-ene-1,2,3-tricarboxylate + H2O (R04425, EC 4.2.1.99). Catalysed by aconitate hydratase 2 / 2-methylisocitrate dehydratase: Calni_0986; aconitate hydratase A / 2-methylisocitrate dehydratase: Calni_1064.
- L-Leucine <=> 4-Methyl-2-oxopentanoate. L-Leucine + 2-Oxoglutarate <=> 4-Methyl-2-oxopentanoate + L-Glutamate (R01090, EC 2.6.1.42). Catalysed by branched-chain amino acid aminotransferase: Calni_0961.
- Pyruvate <=> L-Alanine. L-Alanine + 2-Oxoglutarate <=> Pyruvate + L-Glutamate (R00258, EC 2.6.1.2). Catalysed by alanine-synthesizing transaminase: Calni_2049.
- Anthraniloyl-CoA <=> 2-Methylquinolin-4-ol. Anthraniloyl-CoA + 2 Malonyl-CoA <=> 2-Methylquinolin-4-ol + 3 CO2 + 3 CoA (R12049, EC 2.3.1.-). Catalysed by acyl carrier protein: Calni_1226.
- Indoleglycerol phosphate <=> Indole. Indoleglycerol phosphate <=> Indole + D-Glyceraldehyde 3-phosphate (R02340, EC 4.2.1.20). Catalysed by tryptophan synthase alpha chain: Calni_0983; tryptophan synthase beta chain: Calni_0982; tryptophan synthase beta chain: Calni_2017.
- Nitrogen <=> Ammonia. 16 ATP + Nitrogen + 8 Reduced ferredoxin + 8 H+ + 16 H2O <=> 16 Orthophosphate + 16 ADP + 8 Oxidized ferredoxin + 2 Ammonia + Hydrogen (R05185, EC 1.18.6.1). Catalysed by nitrogenase molybdenum-iron protein alpha chain: Calni_0685; nitrogenase iron protein NifH: Calni_0684; nitrogenase molybdenum-iron protein beta chain: Calni_0686.
- Acetate <=> Acetyl-CoA. ATP + Acetate + CoA <=> AMP + Diphosphate + Acetyl-CoA (R00235, EC 6.2.1.1). Catalysed by acetyl-CoA synthetase: Calni_0290, Calni_0865.
- CO2 <=> Formate. Formate + NADP+ <=> CO2 + NADPH + H+ (R00134, EC 1.17.1.10). Catalysed by formate dehydrogenase (NADP+) beta subunit: Calni_1870.
- 5,10-Methylenetetrahydrofolate <=> 5-Methyltetrahydrofolate. 5-Methyltetrahydrofolate + NAD+ <=> 5,10-Methylenetetrahydrofolate + NADH + H+ (R07168, EC 1.5.1.54). Catalysed by methylenetetrahydrofolate reductase (NADH): Calni_1364.
- 3-Amino-2-oxopropyl phosphate <=> Pyridoxine phosphate. 3-Amino-2-oxopropyl phosphate + 1-Deoxy-D-xylulose 5-phosphate <=> Pyridoxine phosphate + Orthophosphate + 2 H2O (R05838, EC 2.6.99.2). Catalysed by pyridoxine 5-phosphate synthase: Calni_1440.
- Thiamin monophosphate <=> Thiamine. Thiamin monophosphate + H2O <=> Thiamine + Orthophosphate (R02135, EC 3.1.3.1). Catalysed by alkaline phosphatase: Calni_1618.
- L-Threonine <=> 2-Oxobutanoate. L-Threonine <=> 2-Oxobutanoate + Ammonia (R00996, EC 4.3.1.19). Catalysed by threonine dehydratase: Calni_0001.
- 7,8-Dihydroneopterin 3'-triphosphate <=> 6-Pyruvoyltetrahydropterin. 7,8-Dihydroneopterin 3'-triphosphate <=> 6-Pyruvoyltetrahydropterin + Triphosphate (R04286, EC 4.2.3.12). Catalysed by 6-pyruvoyltetrahydropterin/6-carboxytetrahydropterin synthase: Calni_1563.
- (2S)-3-Sulfolactaldehyde <=> (S)-3-Sulfolactate. (2S)-3-Sulfolactaldehyde + NADP+ + H2O <=> (S)-3-Sulfolactate + NADPH + H+ (R11678, EC 1.2.1.97). Catalysed by 3-sulfolactaldehyde dehydrogenase: Calni_0031.
- Ammonia <=> L-Glutamine. ATP + L-Glutamate + Ammonia <=> ADP + Orthophosphate + L-Glutamine (R00253, EC 6.3.1.2). Catalysed by glutamine synthetase: Calni_1585.
- (2R)-3-Sulfolactate <=> 3-Sulfopyruvate. (2R)-3-Sulfolactate + NAD+ <=> 3-Sulfopyruvate + NADH + H+ (R07136, EC 1.1.1.37). Catalysed by malate dehydrogenase: Calni_0463.
- Propanoyl-CoA <=> Propenoyl-CoA. Electron-transferring flavoprotein + Propanoyl-CoA <=> Reduced electron-transferring flavoprotein + Propenoyl-CoA (R04432, EC 1.3.8.1). Catalysed by butyryl-CoA dehydrogenase: Calni_0343.
- O-Phospho-L-homoserine <=> L-Threonine. O-Phospho-L-homoserine + H2O <=> L-Threonine + Orthophosphate (R01466, EC 4.2.3.1). Catalysed by threonine synthase: Calni_1238.
- Nitrate <=> Nitrite. Nitrite + Acceptor + H2O <=> Nitrate + Reduced acceptor (R00798, EC 1.7.99.-). Catalysed by nitrate reductase (cytochrome): Calni_1872.
- Nitrate <=> Nitrite. 2 Ferrocytochrome + Nitrate <=> 2 Ferricytochrome + Nitrite + H2O (R03071, EC 1.9.6.1). Catalysed by nitrate reductase (cytochrome): Calni_1872.
- Acetoacetate <=> (R)-3-Hydroxybutanoate. (R)-3-Hydroxybutanoate + NAD+ <=> Acetoacetate + NADH + H+ (R01361, EC 1.1.1.30). Catalysed by 3-hydroxybutyrate dehydrogenase: Calni_1356.
- L-Serine <=> Pyruvate. L-Serine <=> Pyruvate + Ammonia (R00220, EC 4.3.1.19). Catalysed by threonine dehydratase: Calni_0001.
- 8-Amino-7-(carboxyamino)nonanoate <=> Dethiobiotin. 8-Amino-7-(carboxyamino)nonanoate + ATP <=> Dethiobiotin + ADP + Orthophosphate (R12934, EC 6.3.3.3). Catalysed by dethiobiotin synthetase: Calni_1371.
- 1D-myo-Inositol 3-phosphate <=> myo-Inositol. 1D-myo-Inositol 3-phosphate + H2O <=> myo-Inositol + Orthophosphate (R01187, EC 3.1.3.25). Catalysed by myo-inositol-1(or 4)-monophosphatase: Calni_1270.
- L-Arginine <=> Agmatine. L-Arginine <=> Agmatine + CO2 (R00566, EC 4.1.1.19). Catalysed by arginine decarboxylase: Calni_1088.
- Dihydrolipoylprotein <=> Lipoylprotein. Dihydrolipoylprotein + NAD+ <=> Lipoylprotein + NADH + H+ (R03815, EC 1.8.1.4). Catalysed by dihydrolipoyl dehydrogenase: Calni_0875.
- 1-Acyl-sn-glycerol 3-phosphate <=> Phosphatidate. Phosphatidate + CoA <=> 1-Acyl-sn-glycerol 3-phosphate + Acyl-CoA (R02241, EC 2.3.1.51). Catalysed by 1-acyl-sn-glycerol-3-phosphate acyltransferase: Calni_1101.
- (S)-1-Pyrroline-5-carboxylate <=> L-Proline. L-Proline + NAD+ <=> (S)-1-Pyrroline-5-carboxylate + NADH + H+ (R01248, EC 1.5.1.2). Catalysed by pyrroline-5-carboxylate reductase: Calni_1188.
- UDP-N-acetyl-D-galactosamine <=> UDP-N-acetyl-D-galactosaminuronic acid. UDP-N-acetyl-D-galactosamine + 2 NAD+ + H2O <=> UDP-N-acetyl-D-galactosaminuronic acid + 2 NADH + 2 H+ (R06894, EC 1.1.1.-). Catalysed by UDP-N-acetyl-D-glucosamine/UDP-N-acetyl-D-galactosamine dehydrogenase: Calni_0837.
- 3-Phospho-D-glycerate <=> 3-Phosphonooxypyruvate. 3-Phospho-D-glycerate + NAD+ <=> 3-Phosphonooxypyruvate + NADH + H+ (R01513, EC 1.1.1.95). Catalysed by D-3-phosphoglycerate dehydrogenase / 2-oxoglutarate reductase: Calni_1129.
- Prephenate <=> Phenylpyruvate. Prephenate <=> Phenylpyruvate + H2O + CO2 (R01373, EC 4.2.1.51). Catalysed by chorismate mutase / prephenate dehydratase: chorismate mutase.
- Phenylpyruvate <=> L-Phenylalanine. L-Phenylalanine + 2-Oxoglutarate <=> Phenylpyruvate + L-Glutamate (R00694, EC 2.6.1.9). Catalysed by histidinol-phosphate aminotransferase: Calni_0089.
- Fe-coproporphyrin III <=> Heme. Fe-coproporphyrin III + 2 S-Adenosyl-L-methionine <=> Heme + 2 CO2 + 2 5'-Deoxyadenosine + 2 L-Methionine (R12002, EC 1.3.98.6). Catalysed by AdoMet-dependent heme synthase: Calni_1044.
- L-Arogenate <=> L-Phenylalanine. L-Arogenate <=> L-Phenylalanine + H2O + CO2 (R00691, EC 4.2.1.51). Catalysed by chorismate mutase / prephenate dehydratase: chorismate mutase.
- Nitrite <=> Ammonia. Ammonia + 2 H2O + 6 Ferricytochrome c <=> Nitrite + 6 Ferrocytochrome c + 6 H+ (R05712, EC 1.7.2.2). Catalysed by nitrite reductase (cytochrome c-552): nitrite reductase (cytochrome (Calni_0484).
- UDP-N-acetyl-alpha-D-glucosamine <=> UDP-N-acetyl-D-mannosamine (R00420, EC 5.1.3.14). Catalysed by UDP-N-acetylglucosamine 2-epimerase (non-hydrolysing): Calni_1178.
- Hexadecanoic acid <=> Palmitoyl-CoA. ATP + Hexadecanoic acid + CoA <=> AMP + Palmitoyl-CoA + Diphosphate (R01280, EC 6.2.1.3). Catalysed by long-chain-fatty-acid---CoA ligase: Calni_0349, Calni_0555, Calni_0716, Calni_1825.
- Ubiquinone + NADH + H+ => Ubiquinol + NAD+. Ubiquinone + NADH + H+ + 4 H+ <=> Ubiquinol + NAD+ + 4 H+ (R11945, EC 7.1.1.2). Catalysed by NADH-quinone oxidoreductase subunit E: Calni_0316; NADH-quinone oxidoreductase subunit F: Calni_0317; NADH-quinone oxidoreductase subunit G: Calni_0318; NADH-quinone oxidoreductase subunit H: Calni_0320; NADH-quinone oxidoreductase subunit J: Calni_0322; NADH-quinone oxidoreductase subunit K: Calni_0323; NADH-quinone oxidoreductase subunit L: Calni_0324; NADH-quinone oxidoreductase subunit M: Calni_0325; NADH-quinone oxidoreductase subunit N: Calni_0326; NADH dehydrogenase (ubiquinone) Fe-S protein 8: Calni_0321; bidirectional [NiFe] hydrogenase diaphorase subunit: Calni_1548; bidirectional [NiFe] hydrogenase diaphorase subunit: Calni_1550.
- D-Ribose 5-phosphate <=> 5-Phospho-alpha-D-ribose 1-diphosphate. ATP + D-Ribose 5-phosphate <=> AMP + 5-Phospho-alpha-D-ribose 1-diphosphate (R01049, EC 2.7.6.1). Catalysed by ribose-phosphate pyrophosphokinase: Calni_0239.
- Hydrogen sulfide <=> Sulfur. Hydrogen sulfide + 2 Ferricytochrome c <=> Sulfur + 2 Ferrocytochrome c + 2 H+ (R09499, EC 1.8.2.3). Catalysed by sulfide dehydrogenase [flavocytochrome c] flavoprotein chain: Calni_1090.
- 2-Oxoadipate <=> Glutaryl-CoA. 2-Oxoadipate + CoA + NAD+ <=> Glutaryl-CoA + CO2 + NADH + H+ (R01933, EC 1.2.1.-). Catalysed by dihydrolipoyl dehydrogenase: Calni_0875.
- Malonyl-[acyl-carrier protein] + Hexadecanoyl-[acp] <=> 3-Oxostearoyl-[acp]. Hexadecanoyl-[acp] + Malonyl-[acyl-carrier protein] <=> 3-Oxostearoyl-[acp] + Acyl-carrier protein + CO2 (R07762, EC 2.3.1.179). Catalysed by 3-oxoacyl-[acyl-carrier-protein] synthase II: Calni_1227.
- 3-Oxostearoyl-[acp] <=> (3R)-3-Hydroxyoctadecanoyl-[acyl-carrier protein]. 3-Oxostearoyl-[acp] + NADPH + H+ <=> (3R)-3-Hydroxyoctadecanoyl-[acyl-carrier protein] + NADP+ (R07763, EC 1.1.1.100). Catalysed by 3-oxoacyl-[acyl-carrier protein] reductase: Calni_0200, Calni_1225.
- (3R)-3-Hydroxyoctadecanoyl-[acyl-carrier protein] <=> (2E)-Octadecenoyl-[acp]. (3R)-3-Hydroxyoctadecanoyl-[acyl-carrier protein] <=> (2E)-Octadecenoyl-[acp] + H2O (R07764, EC 2.3.1.-, 4.2.1.-). Catalysed by 3-hydroxyacyl-[acyl-carrier-protein] dehydratase: Calni_0303.
- (2E)-Octadecenoyl-[acp] <=> Octadecanoyl-[acyl-carrier protein]. (2E)-Octadecenoyl-[acp] + NADH + H+ <=> Octadecanoyl-[acyl-carrier protein] + NAD+ (R07765, EC 1.3.1.9). Catalysed by enoyl-[acyl-carrier protein] reductase I: Calni_0997.
- CoA <=> Acyl-carrier protein. CoA + Apo-[acyl-carrier protein] <=> Adenosine 3',5'-bisphosphate + Acyl-carrier protein (R01625, EC 2.7.8.7). Catalysed by holo-[acyl-carrier protein] synthase: Calni_1439.
- Pantetheine 4'-phosphate <=> Dephospho-CoA. Dephospho-CoA + H2O <=> Pantetheine 4'-phosphate + AMP (R03036, EC 3.6.1.9). Catalysed by nucleoside triphosphate diphosphatase: Calni_1931.
- Propanoyl-CoA <=> Propanoyl phosphate. Propanoyl-CoA + Orthophosphate <=> Propanoyl phosphate + CoA (R00921, EC 2.3.1.8). Catalysed by phosphate acetyltransferase: Calni_0766.
- Propanoyl-CoA <=> 2-Methylacetoacetyl-CoA. Propanoyl-CoA + Acetyl-CoA <=> CoA + 2-Methylacetoacetyl-CoA (R00927, EC 2.3.1.16). Catalysed by acetyl-CoA acyltransferase: Calni_0351.
- L-Glutamate <=> L-Glutamine. L-Glutamine + H2O <=> L-Glutamate + Ammonia (R00256, EC 3.5.1.2, 6.3.5.5). Catalysed by carbamoyl-phosphate synthase large subunit: Calni_1006; carbamoyl-phosphate synthase small subunit: Calni_0047; phosphoribosylformylglycinamidine synthase subunit PurQ / glutaminase: Calni_1057.
- L-Glutamate <=> D-Glutamate (R00260, EC 5.1.1.3). Catalysed by glutamate racemase: Calni_1200.
- L-Glutamate <=> (S)-1-Pyrroline-5-carboxylate. (S)-1-Pyrroline-5-carboxylate + NAD+ + 2 H2O <=> L-Glutamate + NADH + H+ (R00707, EC 1.2.1.88). Catalysed by 1-pyrroline-5-carboxylate dehydrogenase: Calni_0885.
- 2-Oxoglutarate <=> L-Glutamate. L-Glutamate + NAD+ + H2O <=> 2-Oxoglutarate + Ammonia + NADH + H+ (R00243, EC 1.4.1.2). Catalysed by glutamate dehydrogenase: Calni_0731.
- L-erythro-4-Hydroxyglutamate <=> L-1-Pyrroline-3-hydroxy-5-carboxylate. L-1-Pyrroline-3-hydroxy-5-carboxylate + NAD+ + 2 H2O <=> L-erythro-4-Hydroxyglutamate + NADH + H+ (R04444, EC 1.2.1.88). Catalysed by 1-pyrroline-5-carboxylate dehydrogenase: Calni_0885.
- L-erythro-4-Hydroxyglutamate <=> L-1-Pyrroline-3-hydroxy-5-carboxylate. L-1-Pyrroline-3-hydroxy-5-carboxylate + NADP+ + 2 H2O <=> L-erythro-4-Hydroxyglutamate + NADPH + H+ (R04445, EC 1.2.1.88). Catalysed by 1-pyrroline-5-carboxylate dehydrogenase: Calni_0885.
- L-erythro-4-Hydroxyglutamate <=> L-4-Hydroxyglutamate semialdehyde. L-erythro-4-Hydroxyglutamate + NADH + H+ <=> L-4-Hydroxyglutamate semialdehyde + NAD+ + H2O (R05051, EC 1.2.1.88). Catalysed by 1-pyrroline-5-carboxylate dehydrogenase: Calni_0885.
- Glyoxylate <=> Glycolate. Glycolate + Acceptor <=> Glyoxylate + Reduced acceptor (R00476, EC 1.1.99.14). Catalysed by glycolate dehydrogenase FAD-linked subunit: Calni_1348; glycolate dehydrogenase iron-sulfur subunit: Calni_1349.
- Ammonia <=> Hydroxylamine. Ammonia + NAD+ + H2O <=> Hydroxylamine + NADH + H+ (R00143, EC 1.7.99.1). Catalysed by hydroxylamine reductase: Calni_0496.
- Acetate <=> Acetyl-CoA. Acetyl-CoA + H2O <=> CoA + Acetate (R00227, EC 3.1.2.1). Catalysed by acetyl-CoA hydrolase: Calni_0213.
- Acetate <=> Acetyl adenylate. ATP + Acetate <=> Diphosphate + Acetyl adenylate (R00316, EC 6.2.1.1). Catalysed by acetyl-CoA synthetase: Calni_0290, Calni_0865.
- Acetyl adenylate <=> Acetyl-CoA. Acetyl adenylate + CoA <=> AMP + Acetyl-CoA (R00236, EC 6.2.1.1). Catalysed by acetyl-CoA synthetase: Calni_0290, Calni_0865.
- (S)-Lactate <=> (R)-Lactate (R01450, EC 5.1.2.1). Catalysed by lactate racemase: Calni_1796.
- Acetyl phosphate <=> Acetate. Acetyl phosphate + H2O <=> Acetate + Orthophosphate (R00317, EC 3.6.1.7). Catalysed by acylphosphatase: Calni_0286.
- D-Alanine <=> D-Alanyl-D-alanine. ATP + 2 D-Alanine <=> ADP + Orthophosphate + D-Alanyl-D-alanine (R01150, EC 6.3.2.4). Catalysed by D-alanine-D-alanine ligase: Calni_1723.
- L-Cysteine + [Enzyme]-cysteine <=> [Enzyme]-S-sulfanylcysteine. [Enzyme]-cysteine + L-Cysteine <=> [Enzyme]-S-sulfanylcysteine + L-Alanine (R07460, EC 2.8.1.7). Catalysed by cysteine desulfurase: Calni_0619, Calni_1678.
- Phosphoenolpyruvate <=> Pyruvate. Nucleoside triphosphate + Pyruvate <=> NDP + Phosphoenolpyruvate (R02320, EC 2.7.1.40). Catalysed by pyruvate kinase: Calni_1845.
- Oxaloacetate <=> L-Aspartate. L-Aspartate + H2O + Oxygen <=> Oxaloacetate + Ammonia + Hydrogen peroxide (R00357, EC 1.4.3.16). Catalysed by L-aspartate oxidase: Calni_1125.
- L-Threonine O-3-phosphate <=> D-1-Aminopropan-2-ol O-phosphate. L-Threonine O-3-phosphate <=> D-1-Aminopropan-2-ol O-phosphate + CO2 (R06530, EC 4.1.1.81). Catalysed by threonine-phosphate decarboxylase: Calni_2119.
- Glyoxylate <=> Glycolate. Glycolate + NAD+ <=> Glyoxylate + NADH + H+ (R00717, EC 1.1.1.26). Catalysed by glyoxylate reductase: Calni_0206.
- 2-Oxoglutarate <=> Succinyl-CoA. 2-Oxoglutarate + CoA + NAD+ <=> Succinyl-CoA + CO2 + NADH + H+ (R08549, EC 1.2.1.105). Catalysed by dihydrolipoyl dehydrogenase: Calni_0875.
- D-Glutamate <=> D-Glutamine. D-Glutamine + H2O <=> D-Glutamate + Ammonia (R01579, EC 3.5.1.2). Catalysed by phosphoribosylformylglycinamidine synthase subunit PurQ / glutaminase: Calni_1057.
- 5'-Methylthioadenosine <=> 5'-S-Methyl-5'-thioinosine. 5'-Methylthioadenosine + H2O <=> 5'-S-Methyl-5'-thioinosine + Ammonia (R09660, EC 3.5.4.31). Catalysed by 5-methylthioadenosine/S-adenosylhomocysteine deaminase: Calni_0782.
- 5'-S-Methyl-5'-thioinosine <=> S-Methyl-5-thio-D-ribose 1-phosphate. 5'-S-Methyl-5'-thioinosine + Orthophosphate <=> Hypoxanthine + S-Methyl-5-thio-D-ribose 1-phosphate (R09668, EC 2.4.2.44). Catalysed by 5'-methylthioinosine phosphorylase: Calni_0130.
- 2-Methylpropanoyl-CoA <=> 2-Methylprop-2-enoyl-CoA. 2-Methylpropanoyl-CoA + Acceptor <=> 2-Methylprop-2-enoyl-CoA + Reduced acceptor (R02661, EC 1.3.8.1). Catalysed by butyryl-CoA dehydrogenase: Calni_0343.
- (S)-3-Hydroxyisobutyrate <=> (S)-Methylmalonate semialdehyde. (S)-3-Hydroxyisobutyrate + NAD+ <=> (S)-Methylmalonate semialdehyde + NADH + H+ (R05066, EC 1.1.1.31). Catalysed by 3-hydroxyisobutyrate dehydrogenase: Calni_0288.
- Itaconate <=> Itaconyl-CoA. ATP + Itaconate + CoA <=> ADP + Orthophosphate + Itaconyl-CoA (R02404, EC 6.2.1.5). Catalysed by succinyl-CoA synthetase alpha subunit: Calni_0354; succinyl-CoA synthetase beta subunit: Calni_0353.
- GTP <=> GMP. GTP + H2O <=> GMP + Diphosphate (R00426, EC 3.6.1.9). Catalysed by nucleoside triphosphate diphosphatase: Calni_1931.
- GTP <=> Guanosine 3'-diphosphate 5'-triphosphate. ATP + GTP <=> AMP + Guanosine 3'-diphosphate 5'-triphosphate (R00429, EC 2.7.6.5). Catalysed by GTP diphosphokinase / guanosine-3',5'-bis(diphosphate) 3'-diphosphatase: Calni_0664.
- Guanosine 3'-diphosphate 5'-triphosphate <=> Guanosine 3',5'-bis(diphosphate). Guanosine 3'-diphosphate 5'-triphosphate + H2O <=> Guanosine 3',5'-bis(diphosphate) + Orthophosphate (R03409, EC 3.6.1.11, 3.6.1.40). Catalysed by exopolyphosphatase / guanosine-5'-triphosphate,3'-diphosphate pyrophosphatase: Calni_0535, Calni_0536, Calni_1830.
- Guanosine 3',5'-bis(diphosphate) <=> GDP. Guanosine 3',5'-bis(diphosphate) + H2O <=> GDP + Diphosphate (R00336, EC 3.1.7.2). Catalysed by GTP diphosphokinase / guanosine-3',5'-bis(diphosphate) 3'-diphosphatase: Calni_0664.
- GDP <=> GTP. GTP + Pyruvate <=> GDP + Phosphoenolpyruvate (R00430, EC 2.7.1.40). Catalysed by pyruvate kinase: Calni_1845.
- GTP <=> 3',5'-Cyclic GMP. GTP <=> 3',5'-Cyclic GMP + Diphosphate (R00434, EC 4.6.1.1). Catalysed by adenylate cyclase: Calni_1836.
- Guanine <=> GMP. GMP + Diphosphate <=> Guanine + 5-Phospho-alpha-D-ribose 1-diphosphate (R01229, EC 2.4.2.22, 2.4.2.8). Catalysed by hypoxanthine phosphoribosyltransferase: Calni_1446; xanthine phosphoribosyltransferase: Calni_1287.
- Xanthine <=> Xanthosine 5'-phosphate. Xanthosine 5'-phosphate + Diphosphate <=> Xanthine + 5-Phospho-alpha-D-ribose 1-diphosphate (R02142, EC 2.4.2.22, 2.4.2.8). Catalysed by hypoxanthine phosphoribosyltransferase: Calni_1446; xanthine phosphoribosyltransferase: Calni_1287.
- Xanthosine 5'-phosphate <=> Xanthosine. Xanthosine 5'-phosphate + H2O <=> Xanthosine + Orthophosphate (R02719, EC 3.1.3.5). Catalysed by 5'/3'-nucleotidase: 5'-nucleotidase.
- dGTP <=> dGMP. dGTP + H2O <=> dGMP + Diphosphate (R01855, EC 3.6.1.-). Catalysed by XTP/dITP diphosphohydrolase: Calni_0582.
- Deoxyguanosine <=> dGMP. dGMP + H2O <=> Deoxyguanosine + Orthophosphate (R01968, EC 3.1.3.5). Catalysed by 5'/3'-nucleotidase: 5'-nucleotidase.
- Folinic acid <=> 5,10-Methenyltetrahydrofolate. ATP + Folinic acid + H+ <=> ADP + Orthophosphate + 5,10-Methenyltetrahydrofolate (R02301, EC 6.3.3.2). Catalysed by 5-formyltetrahydrofolate cyclo-ligase: Calni_0333.
- Tetrahydrofolate <=> 10-Formyltetrahydrofolate. L-Methionyl-tRNA + 10-Formyltetrahydrofolate <=> Tetrahydrofolate + N-Formylmethionyl-tRNA (R03940, EC 2.1.2.9). Catalysed by methionyl-tRNA formyltransferase: Calni_0073, Calni_0739.
- Tetrahydrofolate <=> 5,10-Methenyltetrahydrofolate. 5'-Phosphoribosylglycinamide + 5,10-Methenyltetrahydrofolate + H2O <=> 5'-Phosphoribosyl-N-formylglycinamide + Tetrahydrofolate (R04326, EC 2.1.2.2). Catalysed by phosphoribosylglycinamide formyltransferase 1: Calni_0660.
- L-Methionine <=> Methanethiol. O-Acetyl-L-homoserine + Methanethiol <=> L-Methionine + Acetate (R00651, EC 2.5.1.49). Catalysed by O-acetylhomoserine (thiol)-lyase: Calni_0437.
